One subsystem of all_models_refined (auz107/DS_Lab), a genome-scale metabolic model of Escherichia coli: 19 reactions and 20 genes.

reaction | equation | compartment | EC | gene rule | PMID
aspartate kinase | L-Aspartate + ATP <=> 4-Phospho-L-aspartate + ADP | cytosol | 2.7.2.4 | thrA [b0002] or metL [b3940] or lysC [b4024] | -
aspartate-semialdehyde dehydrogenase | L-Aspartate 4-semialdehyde + NADP+ + Phosphate <=> 4-Phospho-L-aspartate + H+ + NADPH | cytosol | 1.2.1.11 | asd [b3433] | -
L-allo-threonine dehydrogenase | L-Allo-threonine + NADP+ <=> L-2-Amino-3-oxobutanoate + H+ + NADPH | cytosol | 1.1.1.381 | ydfG [b1539] | -
L-2-amino-3-oxobutanoate decarboxylation (spontaneous) | L-2-Amino-3-oxobutanoate + H+ => Aminoacetone + CO2 | cytosol | 1.1.1.381 | none (spontaneous) | -
aminopropanol dehydrogenase reversible | Aminoacetone + H+ + NADH <=> 1-Aminopropan-2-ol + NAD+ | cytosol | 1.1.1.75, 2.3.1.37 | gldA [b3945] | -
homoserine dehydrogenase (NADPH) | L-Homoserine + NADP+ <=> L-Aspartate 4-semialdehyde + H+ + NADPH | cytosol | 1.1.1.3 | metL [b3940] or thrA [b0002] | -
dihydrodipicolinate synthase | L-Aspartate 4-semialdehyde + Pyruvate => 2,3-Dihydrodipicolinate + H+ + 2 H2O | cytosol | - | dapA [b2478] | -
dihydrodipicolinate reductase (NADPH) | 2,3-Dihydrodipicolinate + H+ + NADPH => NADP+ + 2,3,4,5-Tetrahydrodipicolinate | cytosol | 1.3.1.26 | dapB [b0031] | -
tetrahydrodipicolinate succinylase | H2O + Succinyl-CoA + 2,3,4,5-Tetrahydrodipicolinate => CoA + N-Succinyl-2-L-amino-6-oxoheptanedioate | cytosol | 2.3.1.117 | dapD [b0166] | -
succinyldiaminopimelate transaminase | 2-Oxoglutarate + N-Succinyl-LL-2,6-diaminoheptanedioate <=> L-Glutamate + N-Succinyl-2-L-amino-6-oxoheptanedioate | cytosol | 2.6.1.17 | argD [b3359] | -
homoserine kinase | ATP + L-Homoserine => ADP + H+ + O-Phospho-L-homoserine | cytosol | 2.7.1.39 | thrB [b0003] | -
threonine synthase | H2O + O-Phospho-L-homoserine => Phosphate + L-Threonine | cytosol | 4.2.3.1 | thrC [b0004] | -
Threonine aldolase | L-Threonine => Acetaldehyde + Glycine | cytosol | - | glyA [b2551] or ltaE [b0870] | -
phospho-L-threonine phosphatase (periplasmic) | H2O + L-Threonine O-3-phosphate => Phosphate + L-Threonine | periplasm | 3.1.3 | aphA [b4055] | -
succinyl-diaminopimelate desuccinylase | H2O + N-Succinyl-LL-2,6-diaminoheptanedioate => LL-2,6-Diaminoheptanedioate + Succinate | cytosol | 3.5.1.18 | dapE [b2472] | -
diaminopimelate epimerase | LL-2,6-Diaminoheptanedioate <=> meso-2,6-Diaminoheptanedioate | cytosol | 5.1.1.7 | dapF [b3809] | -
diaminopimelate decarboxylase | meso-2,6-Diaminoheptanedioate + H+ => CO2 + L-Lysine | cytosol | 4.1.1.20 | lysA [b2838] | -
lysine decarboxylase | H+ + L-Lysine => 1,5-Diaminopentane + CO2 | cytosol | 4.1.1.18 | ldcC [b0186] or cadA [b4131] | -
L-allo-Threonine Aldolase | L-Allo-threonine => Acetaldehyde + Glycine | cytosol | - | glyA [b2551] or ltaE [b0870] | -

Genes: gldA, asd, thrA, metL, lysC, ydfG, lysA, dapF, dapB, dapA, thrB, ldcC, cadA, aphA, dapE, argD, dapD, glyA, ltaE, thrC

Subsystem: Threonine and Lysine Metabolism